A KEGG organism pathway
Organism: Helicobacter pylori 908 (Prokaryotes > Bacteria > Campylobacterota > Helicobacter)
The steps and any description are KEGG's general ones. This genome's genes are matched to them by orthology.

Reactions
- L-Aspartate => 4-Phospho-L-aspartate. ATP + L-Aspartate <=> ADP + 4-Phospho-L-aspartate (R00480, EC 2.7.2.4). Catalysed by aspartate kinase: lysC (hp908_1229).
- Pyruvate + L-Aspartate 4-semialdehyde => (2S,4S)-4-Hydroxy-2,3,4,5-tetrahydrodipicolinate. L-Aspartate 4-semialdehyde + Pyruvate <=> (2S,4S)-4-Hydroxy-2,3,4,5-tetrahydrodipicolinate + H2O (R10147, EC 4.3.3.7). Catalysed by 4-hydroxy-tetrahydrodipicolinate synthase: dapA (hp908_0450).
- (2S,4S)-4-Hydroxy-2,3,4,5-tetrahydrodipicolinate => 2,3,4,5-Tetrahydrodipicolinate. 2,3,4,5-Tetrahydrodipicolinate + NAD+ + H2O <=> (2S,4S)-4-Hydroxy-2,3,4,5-tetrahydrodipicolinate + NADH + H+ (R04198, EC 1.17.1.8). Catalysed by 4-hydroxy-tetrahydrodipicolinate reductase: dapB (hp908_0506).
- (2S,4S)-4-Hydroxy-2,3,4,5-tetrahydrodipicolinate => 2,3,4,5-Tetrahydrodipicolinate. 2,3,4,5-Tetrahydrodipicolinate + NADP+ + H2O <=> (2S,4S)-4-Hydroxy-2,3,4,5-tetrahydrodipicolinate + NADPH + H+ (R04199, EC 1.17.1.8). Catalysed by 4-hydroxy-tetrahydrodipicolinate reductase: dapB.

Other genes on the map
- hp908_1192: Aspartate-semi aldehyde dehydrogenase [K00133; EC 1.2.1.11]

The pathway described above: Monobactam biosynthesis - Helicobacter pylori 908
KEGG pathway hpi00261
Class: Metabolism > Biosynthesis of other secondary metabolites
